Pseudomonas_aeruginosa_PAO1_SEED_model (liaochen1988/Source_code_for_Pseudomonas_Metabolomics_Paper): Pyruvate metabolism
Organism: Pseudomonas aeruginosa PAO1
15 reactions and 18 genes.
The model file names no subsystems; reactions are grouped by the subsystem or pathway that their identifiers have in BiGG, VMH, KEGG or MetaCyc, so a group may be only a fragment of its pathway.

1. (S)-lactaldehyde:NAD+ oxidoreductase (rxn01053_c0), EC 1.2.1.-, 1.2.1.21, 1.2.1.22
   H2O + NAD + L-Lactaldehyde <-> NADH + 2 H+ + L-Lactate  (cytosol_0)
   Genes: fig|287.6655.peg.1082

2. (S)-Lactate:ferricytochrome-c 2-oxidoreductase (rxn00145_c0), EC 1.1.2.3
   2 Cytochrome c3+ + L-Lactate <-> Pyruvate + 2 H+ + 2 Cytochrome c2+  (cytosol_0)
   Genes: fig|287.6655.peg.5028 or fig|287.6655.peg.2521

3. Lactate ferricytochrome c 2 oxidoreductase (rxn00146_c0), EC 1.1.2.4
   2 Cytochrome c3+ + D-Lactate <-> Pyruvate + 2 H+ + 2 Cytochrome c2+  (cytosol_0)
   Genes: fig|287.6655.peg.978

4. Pyruvaldehyde:NAD+ oxidoreductase (rxn00149_c0), EC 1.2.1.22, 1.2.1.23, 1.2.1.3
   H2O + NAD + 2-Oxopropanal <-> NADH + Pyruvate + 2 H+  (cytosol_0)
   Genes: fig|287.6655.peg.2351 or fig|287.6655.peg.1321

5. ATP:pyruvate,water phosphotransferase (rxn00147_c0), EC 2.7.9.2
   H2O + ATP + Pyruvate -> Phosphate + AMP + Phosphoenolpyruvate + 3 H+  (cytosol_0)
   Genes: fig|287.6655.peg.1863

6. phosphate oxaloacetate carboxy lyase adding phosphatephosphoenolpyruvate forming (rxn00251_c0), EC 4.1.1.31
   Phosphate + Oxaloacetate + H+ <-> H2O + CO2 + Phosphoenolpyruvate  (cytosol_0)
   Genes: fig|287.6655.peg.3898

7. Lactate NAD oxidoreductase (rxn00500_c0), EC 1.1.1.28
   NAD + D-Lactate <-> NADH + Pyruvate + H+  (cytosol_0)
   Genes: fig|287.6655.peg.978 or fig|287.6655.peg.978

8. Lactaldehyde NAD 2 oxidoreductase (rxn01273_c0), EC 1.2.1.23
   H2O + NAD + D-Lactaldehyde <-> NADH + 2 H+ + D-Lactate  (cytosol_0)
   Genes: fig|287.6655.peg.1321 or fig|287.6655.peg.2351

9. diphosphate acetate phosphotransferase (rxn00230_c0), EC 2.7.2.12
   PPi + Acetate <-> Phosphate + Acetylphosphate  (cytosol_0)
   Genes: fig|287.6655.peg.5447

10. S Lactoylglutathione hydrolase (rxn01274_c0), EC 3.1.2.6
   H2O + (R)-S-Lactoylglutathione -> GSH + H+ + D-Lactate  (cytosol_0)
   Genes: fig|287.6655.peg.1911

11. S Lactoylglutathione methylglyoxal lyase isomerizing (rxn01834_c0), EC 4.4.1.5
   (R)-S-Lactoylglutathione <-> GSH + 2-Oxopropanal  (cytosol_0)
   Genes: fig|287.6655.peg.5383 or fig|287.6655.peg.3731 or fig|287.6655.peg.753

12. acetyl CoA glyoxylate C acetyltransferase thioester hydrolysing carboxymethyl forming (rxn00330_c0), EC 2.3.3.9, 4.1.3.2
   H2O + Acetyl-CoA + Glyoxalate -> CoA + H+ + L-Malate  (cytosol_0)
   Genes: fig|287.6655.peg.513

13. (S)-Malate:(acceptor) oxidoreductase (rxn00935_c0), EC 1.1.5.4
   FAD + H+ + L-Malate <-> Oxaloacetate + FADH2  (cytosol_0)
   Genes: fig|287.6655.peg.3654 or fig|287.6655.peg.4892

14. S malate NAD oxidoreductase decarboxylating (rxn00159_c0), EC 1.1.1.38, 1.1.1.39
   NAD + L-Malate -> NADH + CO2 + Pyruvate  (cytosol_0)
   Genes: fig|287.6655.peg.3675

15. (S)-Malate:NADP+ oxidoreductase(oxaloacetate-decarboxylating) (rxn00161_c0), EC 1.1.1.40
   NADP + L-Malate -> NADPH + CO2 + Pyruvate  (cytosol_0)
   Genes: fig|287.6655.peg.5317

Genes: fig|287.6655.peg.3654, fig|287.6655.peg.4892, fig|287.6655.peg.978, fig|287.6655.peg.2351, fig|287.6655.peg.1321, fig|287.6655.peg.1863, fig|287.6655.peg.3898, fig|287.6655.peg.5028, fig|287.6655.peg.2521, fig|287.6655.peg.1082, fig|287.6655.peg.3675, fig|287.6655.peg.5447, fig|287.6655.peg.5317, fig|287.6655.peg.1911, fig|287.6655.peg.513, fig|287.6655.peg.5383, fig|287.6655.peg.3731, fig|287.6655.peg.753